Peptide metabolism in Citrobacter freundii ATCC 8090 = MTCC 1658
Subsystem of AGORA 1.03 Citrobacter freundii ATCC 8090 = MTCC 1658, a genome-scale metabolic model of Citrobacter freundii ATCC 8090 = MTCC 1658. It holds 18 reactions and 9 genes.

1. Hydrolysis of L-alanyl-L-aspartate
   L-alanyl-L-aspartate + H2O ⇌ L-alanine + L-aspartate(1-)  (cytosol)
   Genes: ((g.23271.CDS.1368)) or ((g.23271.CDS.2458)) or ((g.23271.CDS.2798)) or ((g.23271.CDS.803)) or ((g.23271.CDS.2549)) or ((g.23271.CDS.1209)) or ((g.23271.CDS.2444)) or ((g.23271.CDS.1209 or g.23271.CDS.3446 or g.23271.CDS.2673))

2. Hydrolysis of L-alanyl-L-glutamine
   L-alanyl-L-glutamine + H2O ⇌ L-alanine + L-glutamine  (cytosol)
   Genes: ((g.23271.CDS.1368)) or ((g.23271.CDS.2458)) or ((g.23271.CDS.2798)) or ((g.23271.CDS.803)) or ((g.23271.CDS.2549)) or ((g.23271.CDS.1209)) or ((g.23271.CDS.2444)) or ((g.23271.CDS.3446 or g.23271.CDS.2673 or g.23271.CDS.1209))

3. Hydrolysis of L-alanyl-L-glutamate
   L-alanyl-L-glutamate + H2O ⇌ L-alanine + L-glutamate(1-)  (cytosol)
   Genes: ((g.23271.CDS.1368)) or ((g.23271.CDS.2458)) or ((g.23271.CDS.2798)) or ((g.23271.CDS.803)) or ((g.23271.CDS.2549)) or ((g.23271.CDS.1209)) or ((g.23271.CDS.2444)) or ((g.23271.CDS.3446 or g.23271.CDS.2673 or g.23271.CDS.1209))

4. Hydrolysis of L-alanylglycine
   L-alanylglycine + H2O ⇌ L-alanine + Glycine  (cytosol)
   Genes: ((g.23271.CDS.1368)) or ((g.23271.CDS.2458)) or ((g.23271.CDS.2798)) or ((g.23271.CDS.803)) or ((g.23271.CDS.2549)) or ((g.23271.CDS.1209)) or ((g.23271.CDS.2444)) or ((g.23271.CDS.2673 or g.23271.CDS.3446 or g.23271.CDS.1209))

5. Hydrolysis of L-alanyl-L-histidine
   L-alanyl-L-histidine + H2O ⇌ L-alanine + L-histidine  (cytosol)
   Genes: ((g.23271.CDS.1368)) or ((g.23271.CDS.2458)) or ((g.23271.CDS.2798)) or ((g.23271.CDS.803)) or ((g.23271.CDS.2549)) or ((g.23271.CDS.1209)) or ((g.23271.CDS.2444)) or ((g.23271.CDS.3446 or g.23271.CDS.2673 or g.23271.CDS.1209))

6. Hydrolysis of L-alanyl-L-leucine
   L-alanyl-L-leucine + H2O ⇌ L-alanine + L-leucine  (cytosol)
   Genes: ((g.23271.CDS.1368)) or ((g.23271.CDS.2458)) or ((g.23271.CDS.2798)) or ((g.23271.CDS.803)) or ((g.23271.CDS.2549)) or ((g.23271.CDS.1209)) or ((g.23271.CDS.2444)) or ((g.23271.CDS.2673 or g.23271.CDS.3446 or g.23271.CDS.1209))

7. Hydrolysis of L-alanyl-L-threonine
   L-alanyl-L-threonine + H2O ⇌ L-alanine + L-threonine  (cytosol)
   Genes: ((g.23271.CDS.1368)) or ((g.23271.CDS.2458)) or ((g.23271.CDS.2798)) or ((g.23271.CDS.803)) or ((g.23271.CDS.2549)) or ((g.23271.CDS.1209)) or ((g.23271.CDS.2444)) or ((g.23271.CDS.1209 or g.23271.CDS.3446 or g.23271.CDS.2673))

8. Hydrolysis of L-methionyl-L-alanine
   H2O + L-methionyl-L-alanine ⇌ L-alanine + L-methionine  (cytosol)
   Genes: ((g.23271.CDS.1368)) or ((g.23271.CDS.2458)) or ((g.23271.CDS.2798)) or ((g.23271.CDS.803)) or ((g.23271.CDS.2549)) or ((g.23271.CDS.1209)) or ((g.23271.CDS.2444)) or ((g.23271.CDS.1209 or g.23271.CDS.3446 or g.23271.CDS.2673))

9. Hydrolysis of Glycyl-L-methionine
   Glycyl-L-methionine + H2O ⇌ Glycine + L-methionine  (cytosol)
   Genes: ((g.23271.CDS.1368)) or ((g.23271.CDS.2458)) or ((g.23271.CDS.2798)) or ((g.23271.CDS.803)) or ((g.23271.CDS.2549)) or ((g.23271.CDS.1209)) or ((g.23271.CDS.2444)) or ((g.23271.CDS.2673 or g.23271.CDS.3446 or g.23271.CDS.1209))

10. Hydrolysis of Glycyl-L-asparagine
   Glycyl-L-asparagine + H2O ⇌ L-asparagine + Glycine  (cytosol)
   Genes: ((g.23271.CDS.1368)) or ((g.23271.CDS.2458)) or ((g.23271.CDS.2798)) or ((g.23271.CDS.803)) or ((g.23271.CDS.2549)) or ((g.23271.CDS.1209)) or ((g.23271.CDS.2444)) or ((g.23271.CDS.1209 or g.23271.CDS.2673 or g.23271.CDS.3446))

11. Hydrolysis of Glycyl-L-aspartate
   Glycyl-L-aspartate + H2O ⇌ L-aspartate(1-) + Glycine  (cytosol)
   Genes: ((g.23271.CDS.1368)) or ((g.23271.CDS.2458)) or ((g.23271.CDS.2798)) or ((g.23271.CDS.803)) or ((g.23271.CDS.2549)) or ((g.23271.CDS.1209)) or ((g.23271.CDS.2444)) or ((g.23271.CDS.1209 or g.23271.CDS.2673 or g.23271.CDS.3446))

12. Hydrolysis of Glycyl-L-glutamine
   Glycyl-L-glutamine + H2O ⇌ L-glutamine + Glycine  (cytosol)
   Genes: ((g.23271.CDS.1368)) or ((g.23271.CDS.2458)) or ((g.23271.CDS.2798)) or ((g.23271.CDS.803)) or ((g.23271.CDS.2549)) or ((g.23271.CDS.1209)) or ((g.23271.CDS.2444)) or ((g.23271.CDS.2673 or g.23271.CDS.3446 or g.23271.CDS.1209))

13. Hydrolysis of Glycyl-L-glutamate
   Glycyl-L-glutamate + H2O ⇌ L-glutamate(1-) + Glycine  (cytosol)
   Genes: ((g.23271.CDS.1368)) or ((g.23271.CDS.2458)) or ((g.23271.CDS.2798)) or ((g.23271.CDS.803)) or ((g.23271.CDS.2549)) or ((g.23271.CDS.1209)) or ((g.23271.CDS.2444)) or ((g.23271.CDS.2673 or g.23271.CDS.3446 or g.23271.CDS.1209))

14. Hydrolysis of Glycylleucine, EC 3.4.11.2
   Glycylleucine + H2O ⇌ Glycine + L-leucine  (cytosol)
   Genes: ((g.23271.CDS.1368)) or ((g.23271.CDS.2458)) or ((g.23271.CDS.2798)) or ((g.23271.CDS.803)) or ((g.23271.CDS.2549)) or ((g.23271.CDS.1209)) or ((g.23271.CDS.2444)) or ((g.23271.CDS.3446 or g.23271.CDS.2673 or g.23271.CDS.1209))

15. Hydrolysis of Glycylphenylalanine, EC 3.4.11.2, 3.4.13
   Glycylphenylalanine + H2O ⇌ Glycine + L-phenylalanine  (cytosol)
   Genes: ((g.23271.CDS.1368)) or ((g.23271.CDS.2458)) or ((g.23271.CDS.2798)) or ((g.23271.CDS.803)) or ((g.23271.CDS.2549)) or ((g.23271.CDS.1209)) or ((g.23271.CDS.2444)) or ((g.23271.CDS.2673 or g.23271.CDS.3446 or g.23271.CDS.1209))

16. Hydrolysis of Prolylglycine, EC 3.4.13.18
   Glycylproline + H2O ⇌ Glycine + L-proline  (cytosol)
   Genes: ((g.23271.CDS.1368)) or ((g.23271.CDS.2458)) or ((g.23271.CDS.2798)) or ((g.23271.CDS.803)) or ((g.23271.CDS.2549)) or ((g.23271.CDS.1209)) or ((g.23271.CDS.2444)) or ((g.23271.CDS.1209 or g.23271.CDS.2673 or g.23271.CDS.3446))

17. Hydrolysis of Glycyl-L-tyrosine
   Glycyl-L-tyrosine + H2O ⇌ Glycine + L-tyrosine  (cytosol)
   Genes: ((g.23271.CDS.1368)) or ((g.23271.CDS.2458)) or ((g.23271.CDS.2798)) or ((g.23271.CDS.803)) or ((g.23271.CDS.2549)) or ((g.23271.CDS.1209)) or ((g.23271.CDS.2444)) or ((g.23271.CDS.2673 or g.23271.CDS.3446 or g.23271.CDS.1209))

18. Gly-Cys aminopeptidase
   Gly-Cys + H2O → L-cysteine + Glycine  (cytosol)
   Genes: ((g.23271.CDS.1368)) or ((g.23271.CDS.2458)) or ((g.23271.CDS.2798)) or ((g.23271.CDS.803)) or ((g.23271.CDS.2549)) or ((g.23271.CDS.1209)) or ((g.23271.CDS.2444)) or ((g.23271.CDS.1209 or g.23271.CDS.2673 or g.23271.CDS.3446))

Genes: g.23271.CDS.1368, g.23271.CDS.2458, g.23271.CDS.2798, g.23271.CDS.803, g.23271.CDS.2549, g.23271.CDS.1209, g.23271.CDS.2444, g.23271.CDS.3446, g.23271.CDS.2673